pcLactis_Model (pcLactis): Translation (part 33 of 52)
Organism: Lactococcus cremoris subsp. cremoris MG1363
2300 reactions and 6 genes.

reaction | equation | compartment | EC | gene rule | PMID
R_translation_termination_TU1G1R_3024_llmg_2499 | H2O + GTP C10H12N5O14P3 + TU1G1R_3024_llmg_2499_elongated => H+ + Phosphate + GDP C10H12N5O11P2 + llmg_2499_nascent | cytosol | - | RFRrf_UAA_UAG_Enzyme_c | -
R_translation_elongation_TU1G1R_302_llmg_0223 | 5 A_charged_in_tRNA_Ala_GCA_elongated + 3 A_charged_in_tRNA_Ala_GCC_elongated + 6 A_charged_in_tRNA_Ala_GCU_elongated + C_charged_in_tRNA_Cys_UGU_elongated + 2 D_charged_in_tRNA_Asp_GAC_elongated + 25 D_charged_in_tRNA_Asp_GAU_elongated + 13 E_charged_in_tRNA_Glu_GAA_elongated + 5 E_charged_in_tRNA_Glu_GAG_elongated + 2 F_charged_in_tRNA_Phe_UUC_elongated + 11 F_charged_in_tRNA_Phe_UUU_elongated + 10 G_charged_in_tRNA_Gly_GGA_elongated + 2 G_charged_in_tRNA_Gly_GGC_elongated + 4 G_charged_in_tRNA_Gly_GGG_elongated + 7 G_charged_in_tRNA_Gly_GGU_elongated + H_charged_in_tRNA_His_CAC_elongated + 4 H_charged_in_tRNA_His_CAU_elongated + 16 I_charged_in_tRNA_Ile_AUA_elongated + 4 I_charged_in_tRNA_Ile_AUC_elongated + 22 I_charged_in_tRNA_Ile_AUU_elongated + 30 K_charged_in_tRNA_Lys_AAA_elongated + 9 K_charged_in_tRNA_Lys_AAG_elongated + 7 L_charged_in_tRNA_Leu_CUA_elongated + L_charged_in_tRNA_Leu_CUG_elongated + 5 L_charged_in_tRNA_Leu_CUU_elongated + 11 L_charged_in_tRNA_Leu_UUA_elongated + 6 L_charged_in_tRNA_Leu_UUG_elongated + 2 charged_in_tRNA_Met_AUG_elongated + 6 N_charged_in_tRNA_Asn_AAC_elongated + 20 N_charged_in_tRNA_Asn_AAU_elongated + 3 P_charged_in_tRNA_Pro_CCA_elongated + 4 P_charged_in_tRNA_Pro_CCC_elongated + 4 P_charged_in_tRNA_Pro_CCU_elongated + 7 Q_charged_in_tRNA_Gln_CAA_elongated + 2 Q_charged_in_tRNA_Gln_CAG_elongated + 3 R_charged_in_tRNA_Arg_AGA_elongated + R_charged_in_tRNA_Arg_CGA_elongated + 2 S_charged_in_tRNA_Ser_AGC_elongated + 8 S_charged_in_tRNA_Ser_AGU_elongated + 7 S_charged_in_tRNA_Ser_UCA_elongated + 2 S_charged_in_tRNA_Ser_UCC_elongated + 2 S_charged_in_tRNA_Ser_UCG_elongated + 6 S_charged_in_tRNA_Ser_UCU_elongated + 3 T_charged_in_tRNA_Thr_ACA_elongated + T_charged_in_tRNA_Thr_ACG_elongated + 5 T_charged_in_tRNA_Thr_ACU_elongated + 8 V_charged_in_tRNA_Val_GUA_elongated + 2 V_charged_in_tRNA_Val_GUC_elongated + V_charged_in_tRNA_Val_GUG_elongated + 7 V_charged_in_tRNA_Val_GUU_elongated + 3 W_charged_in_tRNA_Trp_UGG_elongated + 3 Y_charged_in_tRNA_Tyr_UAC_elongated + 19 Y_charged_in_tRNA_Tyr_UAU_elongated + TU1G1R_302_llmg_0223_initiated => 343 H2O + TU1G1R_302_llmg_0223_elongated | cytosol | - | ribosome_70S_c | -
R_translation_termination_TU1G1R_302_llmg_0223 | H2O + GTP C10H12N5O14P3 + TU1G1R_302_llmg_0223_elongated => H+ + Phosphate + GDP C10H12N5O11P2 + llmg_0223_nascent | cytosol | - | RFRrf_UAA_UAG_Enzyme_c | -
R_translation_elongation_TU1G1R_302_llmg_0224 | 9 A_charged_in_tRNA_Ala_GCA_elongated + A_charged_in_tRNA_Ala_GCC_elongated + A_charged_in_tRNA_Ala_GCG_elongated + 13 A_charged_in_tRNA_Ala_GCU_elongated + 6 D_charged_in_tRNA_Asp_GAC_elongated + 17 D_charged_in_tRNA_Asp_GAU_elongated + 30 E_charged_in_tRNA_Glu_GAA_elongated + 4 E_charged_in_tRNA_Glu_GAG_elongated + 5 F_charged_in_tRNA_Phe_UUC_elongated + 18 F_charged_in_tRNA_Phe_UUU_elongated + 8 G_charged_in_tRNA_Gly_GGA_elongated + 3 G_charged_in_tRNA_Gly_GGC_elongated + 3 G_charged_in_tRNA_Gly_GGG_elongated + 11 G_charged_in_tRNA_Gly_GGU_elongated + 2 H_charged_in_tRNA_His_CAC_elongated + 7 H_charged_in_tRNA_His_CAU_elongated + I_charged_in_tRNA_Ile_AUA_elongated + 8 I_charged_in_tRNA_Ile_AUC_elongated + 14 I_charged_in_tRNA_Ile_AUU_elongated + 23 K_charged_in_tRNA_Lys_AAA_elongated + 8 K_charged_in_tRNA_Lys_AAG_elongated + 3 L_charged_in_tRNA_Leu_CUC_elongated + L_charged_in_tRNA_Leu_CUG_elongated + 3 L_charged_in_tRNA_Leu_CUU_elongated + 8 L_charged_in_tRNA_Leu_UUA_elongated + 4 L_charged_in_tRNA_Leu_UUG_elongated + 7 charged_in_tRNA_Met_AUG_elongated + 7 N_charged_in_tRNA_Asn_AAC_elongated + 21 N_charged_in_tRNA_Asn_AAU_elongated + 5 P_charged_in_tRNA_Pro_CCA_elongated + P_charged_in_tRNA_Pro_CCC_elongated + P_charged_in_tRNA_Pro_CCG_elongated + 4 P_charged_in_tRNA_Pro_CCU_elongated + 12 Q_charged_in_tRNA_Gln_CAA_elongated + Q_charged_in_tRNA_Gln_CAG_elongated + R_charged_in_tRNA_Arg_CGA_elongated + 2 R_charged_in_tRNA_Arg_CGC_elongated + 13 R_charged_in_tRNA_Arg_CGU_elongated + S_charged_in_tRNA_Ser_AGC_elongated + S_charged_in_tRNA_Ser_AGU_elongated + 2 S_charged_in_tRNA_Ser_UCA_elongated + S_charged_in_tRNA_Ser_UCG_elongated + 4 S_charged_in_tRNA_Ser_UCU_elongated + 11 T_charged_in_tRNA_Thr_ACA_elongated + 3 T_charged_in_tRNA_Thr_ACC_elongated + 2 T_charged_in_tRNA_Thr_ACG_elongated + 8 T_charged_in_tRNA_Thr_ACU_elongated + 3 V_charged_in_tRNA_Val_GUA_elongated + 4 V_charged_in_tRNA_Val_GUC_elongated + 3 V_charged_in_tRNA_Val_GUG_elongated + 12 V_charged_in_tRNA_Val_GUU_elongated + 5 W_charged_in_tRNA_Trp_UGG_elongated + 5 Y_charged_in_tRNA_Tyr_UAC_elongated + 24 Y_charged_in_tRNA_Tyr_UAU_elongated + TU1G1R_302_llmg_0224_initiated => 375 H2O + TU1G1R_302_llmg_0224_elongated | cytosol | - | ribosome_70S_c | -
R_translation_termination_TU1G1R_302_llmg_0224 | H2O + GTP C10H12N5O14P3 + TU1G1R_302_llmg_0224_elongated => H+ + Phosphate + GDP C10H12N5O11P2 + llmg_0224_nascent | cytosol | - | RFRrf_UGA_Enzyme_c | -
R_translation_elongation_TU1G1R_3030_llmg_2504 | 2 A_charged_in_tRNA_Ala_GCA_elongated + A_charged_in_tRNA_Ala_GCC_elongated + 4 A_charged_in_tRNA_Ala_GCG_elongated + 8 A_charged_in_tRNA_Ala_GCU_elongated + C_charged_in_tRNA_Cys_UGC_elongated + 2 C_charged_in_tRNA_Cys_UGU_elongated + 3 D_charged_in_tRNA_Asp_GAC_elongated + 13 D_charged_in_tRNA_Asp_GAU_elongated + 21 E_charged_in_tRNA_Glu_GAA_elongated + 4 E_charged_in_tRNA_Glu_GAG_elongated + 2 F_charged_in_tRNA_Phe_UUC_elongated + 6 F_charged_in_tRNA_Phe_UUU_elongated + 5 G_charged_in_tRNA_Gly_GGA_elongated + G_charged_in_tRNA_Gly_GGC_elongated + 3 G_charged_in_tRNA_Gly_GGU_elongated + H_charged_in_tRNA_His_CAC_elongated + 8 H_charged_in_tRNA_His_CAU_elongated + 3 I_charged_in_tRNA_Ile_AUA_elongated + 2 I_charged_in_tRNA_Ile_AUC_elongated + 14 I_charged_in_tRNA_Ile_AUU_elongated + 8 K_charged_in_tRNA_Lys_AAA_elongated + 4 K_charged_in_tRNA_Lys_AAG_elongated + 2 L_charged_in_tRNA_Leu_CUA_elongated + L_charged_in_tRNA_Leu_CUC_elongated + L_charged_in_tRNA_Leu_CUG_elongated + 3 L_charged_in_tRNA_Leu_CUU_elongated + 8 L_charged_in_tRNA_Leu_UUA_elongated + 8 L_charged_in_tRNA_Leu_UUG_elongated + 6 charged_in_tRNA_Met_AUG_elongated + 5 N_charged_in_tRNA_Asn_AAC_elongated + 10 N_charged_in_tRNA_Asn_AAU_elongated + 3 P_charged_in_tRNA_Pro_CCA_elongated + P_charged_in_tRNA_Pro_CCG_elongated + 4 P_charged_in_tRNA_Pro_CCU_elongated + 6 Q_charged_in_tRNA_Gln_CAA_elongated + Q_charged_in_tRNA_Gln_CAG_elongated + 2 R_charged_in_tRNA_Arg_AGA_elongated + 3 R_charged_in_tRNA_Arg_CGA_elongated + R_charged_in_tRNA_Arg_CGC_elongated + 2 R_charged_in_tRNA_Arg_CGG_elongated + 2 R_charged_in_tRNA_Arg_CGU_elongated + 3 S_charged_in_tRNA_Ser_AGU_elongated + 3 S_charged_in_tRNA_Ser_UCA_elongated + S_charged_in_tRNA_Ser_UCC_elongated + S_charged_in_tRNA_Ser_UCG_elongated + 2 S_charged_in_tRNA_Ser_UCU_elongated + 7 T_charged_in_tRNA_Thr_ACA_elongated + T_charged_in_tRNA_Thr_ACC_elongated + 4 T_charged_in_tRNA_Thr_ACG_elongated + 5 T_charged_in_tRNA_Thr_ACU_elongated + 4 V_charged_in_tRNA_Val_GUA_elongated + 2 V_charged_in_tRNA_Val_GUC_elongated + V_charged_in_tRNA_Val_GUG_elongated + 8 V_charged_in_tRNA_Val_GUU_elongated + 12 Y_charged_in_tRNA_Tyr_UAU_elongated + TU1G1R_3030_llmg_2504_initiated => 239 H2O + TU1G1R_3030_llmg_2504_elongated | cytosol | - | ribosome_70S_c | -
R_translation_termination_TU1G1R_3030_llmg_2504 | H2O + GTP C10H12N5O14P3 + TU1G1R_3030_llmg_2504_elongated => H+ + Phosphate + GDP C10H12N5O11P2 + llmg_2504_nascent | cytosol | - | RFRrf_UAA_UAG_Enzyme_c | -
R_translation_elongation_TU1G1R_3030_llmg_2506 | 14 A_charged_in_tRNA_Ala_GCA_elongated + A_charged_in_tRNA_Ala_GCC_elongated + 2 A_charged_in_tRNA_Ala_GCG_elongated + 22 A_charged_in_tRNA_Ala_GCU_elongated + 2 C_charged_in_tRNA_Cys_UGU_elongated + 9 D_charged_in_tRNA_Asp_GAC_elongated + 35 D_charged_in_tRNA_Asp_GAU_elongated + 48 E_charged_in_tRNA_Glu_GAA_elongated + 9 E_charged_in_tRNA_Glu_GAG_elongated + 22 F_charged_in_tRNA_Phe_UUC_elongated + 25 F_charged_in_tRNA_Phe_UUU_elongated + 13 G_charged_in_tRNA_Gly_GGA_elongated + 2 G_charged_in_tRNA_Gly_GGC_elongated + 5 G_charged_in_tRNA_Gly_GGG_elongated + 20 G_charged_in_tRNA_Gly_GGU_elongated + 6 H_charged_in_tRNA_His_CAC_elongated + 11 H_charged_in_tRNA_His_CAU_elongated + I_charged_in_tRNA_Ile_AUA_elongated + 9 I_charged_in_tRNA_Ile_AUC_elongated + 23 I_charged_in_tRNA_Ile_AUU_elongated + 45 K_charged_in_tRNA_Lys_AAA_elongated + 7 K_charged_in_tRNA_Lys_AAG_elongated + L_charged_in_tRNA_Leu_CUA_elongated + 3 L_charged_in_tRNA_Leu_CUC_elongated + 2 L_charged_in_tRNA_Leu_CUG_elongated + 18 L_charged_in_tRNA_Leu_CUU_elongated + 12 L_charged_in_tRNA_Leu_UUA_elongated + 20 L_charged_in_tRNA_Leu_UUG_elongated + 17 charged_in_tRNA_Met_AUG_elongated + 3 N_charged_in_tRNA_Asn_AAC_elongated + 19 N_charged_in_tRNA_Asn_AAU_elongated + 12 P_charged_in_tRNA_Pro_CCA_elongated + P_charged_in_tRNA_Pro_CCG_elongated + 9 P_charged_in_tRNA_Pro_CCU_elongated + 21 Q_charged_in_tRNA_Gln_CAA_elongated + R_charged_in_tRNA_Arg_AGA_elongated + R_charged_in_tRNA_Arg_AGG_elongated + R_charged_in_tRNA_Arg_CGA_elongated + 2 R_charged_in_tRNA_Arg_CGC_elongated + 2 R_charged_in_tRNA_Arg_CGG_elongated + 21 R_charged_in_tRNA_Arg_CGU_elongated + 2 S_charged_in_tRNA_Ser_AGC_elongated + 7 S_charged_in_tRNA_Ser_AGU_elongated + 12 S_charged_in_tRNA_Ser_UCA_elongated + 15 S_charged_in_tRNA_Ser_UCU_elongated + 7 T_charged_in_tRNA_Thr_ACA_elongated + 2 T_charged_in_tRNA_Thr_ACC_elongated + T_charged_in_tRNA_Thr_ACG_elongated + 15 T_charged_in_tRNA_Thr_ACU_elongated + 5 V_charged_in_tRNA_Val_GUA_elongated + 3 V_charged_in_tRNA_Val_GUC_elongated + 6 V_charged_in_tRNA_Val_GUG_elongated + 18 V_charged_in_tRNA_Val_GUU_elongated + 7 W_charged_in_tRNA_Trp_UGG_elongated + 5 Y_charged_in_tRNA_Tyr_UAC_elongated + 22 Y_charged_in_tRNA_Tyr_UAU_elongated + TU1G1R_3030_llmg_2506_initiated => 624 H2O + TU1G1R_3030_llmg_2506_elongated | cytosol | - | ribosome_70S_c | -
R_translation_termination_TU1G1R_3030_llmg_2506 | H2O + GTP C10H12N5O14P3 + TU1G1R_3030_llmg_2506_elongated => H+ + Phosphate + GDP C10H12N5O11P2 + llmg_2506_nascent | cytosol | - | RFRrf_UAA_UAG_Enzyme_c | -
R_translation_elongation_TU1G1R_3038_llmg_2511 | 4 A_charged_in_tRNA_Ala_GCA_elongated + 3 A_charged_in_tRNA_Ala_GCC_elongated + 4 A_charged_in_tRNA_Ala_GCG_elongated + 7 A_charged_in_tRNA_Ala_GCU_elongated + 5 D_charged_in_tRNA_Asp_GAC_elongated + 8 D_charged_in_tRNA_Asp_GAU_elongated + 17 E_charged_in_tRNA_Glu_GAA_elongated + 6 E_charged_in_tRNA_Glu_GAG_elongated + 7 F_charged_in_tRNA_Phe_UUU_elongated + 9 G_charged_in_tRNA_Gly_GGA_elongated + 3 G_charged_in_tRNA_Gly_GGC_elongated + 4 G_charged_in_tRNA_Gly_GGG_elongated + 5 G_charged_in_tRNA_Gly_GGU_elongated + 2 H_charged_in_tRNA_His_CAC_elongated + 2 H_charged_in_tRNA_His_CAU_elongated + 4 I_charged_in_tRNA_Ile_AUA_elongated + I_charged_in_tRNA_Ile_AUC_elongated + 13 I_charged_in_tRNA_Ile_AUU_elongated + 17 K_charged_in_tRNA_Lys_AAA_elongated + L_charged_in_tRNA_Leu_CUC_elongated + L_charged_in_tRNA_Leu_CUG_elongated + 5 L_charged_in_tRNA_Leu_CUU_elongated + 11 L_charged_in_tRNA_Leu_UUA_elongated + 2 L_charged_in_tRNA_Leu_UUG_elongated + 5 charged_in_tRNA_Met_AUG_elongated + 6 N_charged_in_tRNA_Asn_AAU_elongated + P_charged_in_tRNA_Pro_CCA_elongated + 2 P_charged_in_tRNA_Pro_CCC_elongated + P_charged_in_tRNA_Pro_CCU_elongated + 7 Q_charged_in_tRNA_Gln_CAA_elongated + 3 R_charged_in_tRNA_Arg_AGA_elongated + R_charged_in_tRNA_Arg_CGU_elongated + 4 S_charged_in_tRNA_Ser_AGU_elongated + 6 S_charged_in_tRNA_Ser_UCA_elongated + 4 S_charged_in_tRNA_Ser_UCU_elongated + 5 T_charged_in_tRNA_Thr_ACA_elongated + T_charged_in_tRNA_Thr_ACG_elongated + 5 T_charged_in_tRNA_Thr_ACU_elongated + 4 V_charged_in_tRNA_Val_GUA_elongated + 5 V_charged_in_tRNA_Val_GUG_elongated + 14 V_charged_in_tRNA_Val_GUU_elongated + 2 W_charged_in_tRNA_Trp_UGG_elongated + Y_charged_in_tRNA_Tyr_UAC_elongated + 5 Y_charged_in_tRNA_Tyr_UAU_elongated + TU1G1R_3038_llmg_2511_initiated => 223 H2O + TU1G1R_3038_llmg_2511_elongated | cytosol | - | ribosome_70S_c | -
R_translation_termination_TU1G1R_3038_llmg_2511 | H2O + GTP C10H12N5O14P3 + TU1G1R_3038_llmg_2511_elongated => H+ + Phosphate + GDP C10H12N5O11P2 + llmg_2511_nascent | cytosol | - | RFRrf_UAA_UAG_Enzyme_c | -
R_translation_elongation_TU1G1R_3048_llmg_2518 | 4 A_charged_in_tRNA_Ala_GCA_elongated + 8 A_charged_in_tRNA_Ala_GCU_elongated + 2 D_charged_in_tRNA_Asp_GAC_elongated + 14 D_charged_in_tRNA_Asp_GAU_elongated + 15 E_charged_in_tRNA_Glu_GAA_elongated + 5 E_charged_in_tRNA_Glu_GAG_elongated + 2 F_charged_in_tRNA_Phe_UUC_elongated + 9 F_charged_in_tRNA_Phe_UUU_elongated + 8 G_charged_in_tRNA_Gly_GGA_elongated + 6 G_charged_in_tRNA_Gly_GGC_elongated + 2 G_charged_in_tRNA_Gly_GGG_elongated + 4 G_charged_in_tRNA_Gly_GGU_elongated + 2 H_charged_in_tRNA_His_CAC_elongated + 2 H_charged_in_tRNA_His_CAU_elongated + 2 I_charged_in_tRNA_Ile_AUC_elongated + 11 I_charged_in_tRNA_Ile_AUU_elongated + 23 K_charged_in_tRNA_Lys_AAA_elongated + 2 K_charged_in_tRNA_Lys_AAG_elongated + 2 L_charged_in_tRNA_Leu_CUA_elongated + 2 L_charged_in_tRNA_Leu_CUC_elongated + L_charged_in_tRNA_Leu_CUG_elongated + 4 L_charged_in_tRNA_Leu_CUU_elongated + 12 L_charged_in_tRNA_Leu_UUA_elongated + 6 L_charged_in_tRNA_Leu_UUG_elongated + 3 charged_in_tRNA_Met_AUG_elongated + N_charged_in_tRNA_Asn_AAC_elongated + 8 N_charged_in_tRNA_Asn_AAU_elongated + 2 P_charged_in_tRNA_Pro_CCA_elongated + P_charged_in_tRNA_Pro_CCC_elongated + P_charged_in_tRNA_Pro_CCG_elongated + P_charged_in_tRNA_Pro_CCU_elongated + 8 Q_charged_in_tRNA_Gln_CAA_elongated + 2 Q_charged_in_tRNA_Gln_CAG_elongated + 4 R_charged_in_tRNA_Arg_AGA_elongated + 4 R_charged_in_tRNA_Arg_CGA_elongated + R_charged_in_tRNA_Arg_CGC_elongated + 3 R_charged_in_tRNA_Arg_CGG_elongated + 3 R_charged_in_tRNA_Arg_CGU_elongated + 2 S_charged_in_tRNA_Ser_AGC_elongated + 3 S_charged_in_tRNA_Ser_AGU_elongated + 2 S_charged_in_tRNA_Ser_UCA_elongated + 3 S_charged_in_tRNA_Ser_UCC_elongated + 2 T_charged_in_tRNA_Thr_ACA_elongated + 3 T_charged_in_tRNA_Thr_ACC_elongated + T_charged_in_tRNA_Thr_ACG_elongated + 4 T_charged_in_tRNA_Thr_ACU_elongated + V_charged_in_tRNA_Val_GUA_elongated + 6 V_charged_in_tRNA_Val_GUC_elongated + 3 V_charged_in_tRNA_Val_GUG_elongated + 10 V_charged_in_tRNA_Val_GUU_elongated + W_charged_in_tRNA_Trp_UGG_elongated + 4 Y_charged_in_tRNA_Tyr_UAC_elongated + 6 Y_charged_in_tRNA_Tyr_UAU_elongated + TU1G1R_3048_llmg_2518_initiated => 241 H2O + TU1G1R_3048_llmg_2518_elongated | cytosol | - | ribosome_70S_c | -
R_translation_termination_TU1G1R_3048_llmg_2518 | H2O + GTP C10H12N5O14P3 + TU1G1R_3048_llmg_2518_elongated => H+ + Phosphate + GDP C10H12N5O11P2 + llmg_2518_nascent | cytosol | - | RFRrf_UAA_UAG_Enzyme_c | -
R_translation_elongation_TU1G1R_304_llmg_0230 | 12 A_charged_in_tRNA_Ala_GCA_elongated + A_charged_in_tRNA_Ala_GCC_elongated + 9 A_charged_in_tRNA_Ala_GCG_elongated + 33 A_charged_in_tRNA_Ala_GCU_elongated + C_charged_in_tRNA_Cys_UGU_elongated + 4 D_charged_in_tRNA_Asp_GAC_elongated + 23 D_charged_in_tRNA_Asp_GAU_elongated + 28 E_charged_in_tRNA_Glu_GAA_elongated + 6 E_charged_in_tRNA_Glu_GAG_elongated + 6 F_charged_in_tRNA_Phe_UUC_elongated + 12 F_charged_in_tRNA_Phe_UUU_elongated + 12 G_charged_in_tRNA_Gly_GGA_elongated + G_charged_in_tRNA_Gly_GGC_elongated + 8 G_charged_in_tRNA_Gly_GGG_elongated + 28 G_charged_in_tRNA_Gly_GGU_elongated + 2 H_charged_in_tRNA_His_CAC_elongated + 9 H_charged_in_tRNA_His_CAU_elongated + 11 I_charged_in_tRNA_Ile_AUC_elongated + 31 I_charged_in_tRNA_Ile_AUU_elongated + 26 K_charged_in_tRNA_Lys_AAA_elongated + 7 K_charged_in_tRNA_Lys_AAG_elongated + L_charged_in_tRNA_Leu_CUA_elongated + L_charged_in_tRNA_Leu_CUC_elongated + L_charged_in_tRNA_Leu_CUG_elongated + 7 L_charged_in_tRNA_Leu_CUU_elongated + 4 L_charged_in_tRNA_Leu_UUA_elongated + 21 L_charged_in_tRNA_Leu_UUG_elongated + 15 charged_in_tRNA_Met_AUG_elongated + 4 N_charged_in_tRNA_Asn_AAC_elongated + 15 N_charged_in_tRNA_Asn_AAU_elongated + 9 P_charged_in_tRNA_Pro_CCA_elongated + P_charged_in_tRNA_Pro_CCG_elongated + 6 P_charged_in_tRNA_Pro_CCU_elongated + 13 Q_charged_in_tRNA_Gln_CAA_elongated + R_charged_in_tRNA_Arg_CGC_elongated + 20 R_charged_in_tRNA_Arg_CGU_elongated + S_charged_in_tRNA_Ser_AGC_elongated + S_charged_in_tRNA_Ser_AGU_elongated + 8 S_charged_in_tRNA_Ser_UCA_elongated + 14 S_charged_in_tRNA_Ser_UCU_elongated + 12 T_charged_in_tRNA_Thr_ACA_elongated + 2 T_charged_in_tRNA_Thr_ACC_elongated + 3 T_charged_in_tRNA_Thr_ACG_elongated + 16 T_charged_in_tRNA_Thr_ACU_elongated + 8 V_charged_in_tRNA_Val_GUA_elongated + 8 V_charged_in_tRNA_Val_GUG_elongated + 20 V_charged_in_tRNA_Val_GUU_elongated + W_charged_in_tRNA_Trp_UGG_elongated + 2 Y_charged_in_tRNA_Tyr_UAC_elongated + 7 Y_charged_in_tRNA_Tyr_UAU_elongated + TU1G1R_304_llmg_0230_initiated => 492 H2O + TU1G1R_304_llmg_0230_elongated | cytosol | - | ribosome_70S_c | -
R_translation_termination_TU1G1R_304_llmg_0230 | H2O + GTP C10H12N5O14P3 + TU1G1R_304_llmg_0230_elongated => H+ + Phosphate + GDP C10H12N5O11P2 + llmg_0230_nascent | cytosol | - | RFRrf_UAA_UAG_Enzyme_c | -
R_translation_elongation_TU1G1R_3092_llmg_2556 | 19 A_charged_in_tRNA_Ala_GCA_elongated + 7 A_charged_in_tRNA_Ala_GCC_elongated + 3 A_charged_in_tRNA_Ala_GCG_elongated + 42 A_charged_in_tRNA_Ala_GCU_elongated + 22 D_charged_in_tRNA_Asp_GAC_elongated + 24 D_charged_in_tRNA_Asp_GAU_elongated + 65 E_charged_in_tRNA_Glu_GAA_elongated + 2 E_charged_in_tRNA_Glu_GAG_elongated + 22 F_charged_in_tRNA_Phe_UUC_elongated + 8 F_charged_in_tRNA_Phe_UUU_elongated + 9 G_charged_in_tRNA_Gly_GGA_elongated + G_charged_in_tRNA_Gly_GGC_elongated + G_charged_in_tRNA_Gly_GGG_elongated + 46 G_charged_in_tRNA_Gly_GGU_elongated + 8 H_charged_in_tRNA_His_CAC_elongated + 3 H_charged_in_tRNA_His_CAU_elongated + 36 I_charged_in_tRNA_Ile_AUC_elongated + 11 I_charged_in_tRNA_Ile_AUU_elongated + 37 K_charged_in_tRNA_Lys_AAA_elongated + 3 K_charged_in_tRNA_Lys_AAG_elongated + 4 L_charged_in_tRNA_Leu_CUC_elongated + 25 L_charged_in_tRNA_Leu_CUU_elongated + 12 L_charged_in_tRNA_Leu_UUG_elongated + 25 charged_in_tRNA_Met_AUG_elongated + 14 N_charged_in_tRNA_Asn_AAC_elongated + 12 N_charged_in_tRNA_Asn_AAU_elongated + 21 P_charged_in_tRNA_Pro_CCA_elongated + 8 P_charged_in_tRNA_Pro_CCU_elongated + 22 Q_charged_in_tRNA_Gln_CAA_elongated + 5 R_charged_in_tRNA_Arg_CGC_elongated + 27 R_charged_in_tRNA_Arg_CGU_elongated + S_charged_in_tRNA_Ser_AGC_elongated + 23 S_charged_in_tRNA_Ser_UCA_elongated + 8 S_charged_in_tRNA_Ser_UCU_elongated + 24 T_charged_in_tRNA_Thr_ACA_elongated + T_charged_in_tRNA_Thr_ACC_elongated + T_charged_in_tRNA_Thr_ACG_elongated + 26 T_charged_in_tRNA_Thr_ACU_elongated + 10 V_charged_in_tRNA_Val_GUA_elongated + 6 V_charged_in_tRNA_Val_GUC_elongated + 2 V_charged_in_tRNA_Val_GUG_elongated + 37 V_charged_in_tRNA_Val_GUU_elongated + 5 W_charged_in_tRNA_Trp_UGG_elongated + 16 Y_charged_in_tRNA_Tyr_UAC_elongated + 4 Y_charged_in_tRNA_Tyr_UAU_elongated + TU1G1R_3092_llmg_2556_initiated => 708 H2O + TU1G1R_3092_llmg_2556_elongated | cytosol | - | ribosome_70S_c | -
R_translation_termination_TU1G1R_3092_llmg_2556 | H2O + GTP C10H12N5O14P3 + TU1G1R_3092_llmg_2556_elongated => H+ + Phosphate + GDP C10H12N5O11P2 + llmg_2556_nascent | cytosol | - | RFRrf_UAA_UAG_Enzyme_c | -
R_translation_elongation_TU1G1R_3108_llmg_2560 | 10 A_charged_in_tRNA_Ala_GCA_elongated + 7 A_charged_in_tRNA_Ala_GCC_elongated + 3 A_charged_in_tRNA_Ala_GCG_elongated + 23 A_charged_in_tRNA_Ala_GCU_elongated + 3 C_charged_in_tRNA_Cys_UGU_elongated + 6 D_charged_in_tRNA_Asp_GAC_elongated + 18 D_charged_in_tRNA_Asp_GAU_elongated + 12 E_charged_in_tRNA_Glu_GAA_elongated + 2 E_charged_in_tRNA_Glu_GAG_elongated + 3 F_charged_in_tRNA_Phe_UUC_elongated + 13 F_charged_in_tRNA_Phe_UUU_elongated + 4 G_charged_in_tRNA_Gly_GGA_elongated + 4 G_charged_in_tRNA_Gly_GGC_elongated + 2 G_charged_in_tRNA_Gly_GGG_elongated + 9 G_charged_in_tRNA_Gly_GGU_elongated + H_charged_in_tRNA_His_CAC_elongated + 4 H_charged_in_tRNA_His_CAU_elongated + 5 I_charged_in_tRNA_Ile_AUC_elongated + 19 I_charged_in_tRNA_Ile_AUU_elongated + 29 K_charged_in_tRNA_Lys_AAA_elongated + 6 K_charged_in_tRNA_Lys_AAG_elongated + 5 L_charged_in_tRNA_Leu_CUA_elongated + 3 L_charged_in_tRNA_Leu_CUC_elongated + 2 L_charged_in_tRNA_Leu_CUG_elongated + 9 L_charged_in_tRNA_Leu_CUU_elongated + 17 L_charged_in_tRNA_Leu_UUA_elongated + 3 L_charged_in_tRNA_Leu_UUG_elongated + 8 charged_in_tRNA_Met_AUG_elongated + 6 N_charged_in_tRNA_Asn_AAC_elongated + 26 N_charged_in_tRNA_Asn_AAU_elongated + 10 P_charged_in_tRNA_Pro_CCA_elongated + P_charged_in_tRNA_Pro_CCC_elongated + 2 P_charged_in_tRNA_Pro_CCG_elongated + 5 P_charged_in_tRNA_Pro_CCU_elongated + 14 Q_charged_in_tRNA_Gln_CAA_elongated + 2 Q_charged_in_tRNA_Gln_CAG_elongated + 2 R_charged_in_tRNA_Arg_AGA_elongated + R_charged_in_tRNA_Arg_CGA_elongated + 2 R_charged_in_tRNA_Arg_CGU_elongated + 3 S_charged_in_tRNA_Ser_AGC_elongated + 11 S_charged_in_tRNA_Ser_AGU_elongated + 10 S_charged_in_tRNA_Ser_UCA_elongated + 3 S_charged_in_tRNA_Ser_UCC_elongated + S_charged_in_tRNA_Ser_UCG_elongated + 7 S_charged_in_tRNA_Ser_UCU_elongated + 23 T_charged_in_tRNA_Thr_ACA_elongated + 6 T_charged_in_tRNA_Thr_ACC_elongated + 3 T_charged_in_tRNA_Thr_ACG_elongated + 18 T_charged_in_tRNA_Thr_ACU_elongated + 5 V_charged_in_tRNA_Val_GUA_elongated + 6 V_charged_in_tRNA_Val_GUC_elongated + 2 V_charged_in_tRNA_Val_GUG_elongated + 18 V_charged_in_tRNA_Val_GUU_elongated + 4 W_charged_in_tRNA_Trp_UGG_elongated + 4 Y_charged_in_tRNA_Tyr_UAC_elongated + 8 Y_charged_in_tRNA_Tyr_UAU_elongated + TU1G1R_3108_llmg_2560_initiated => 433 H2O + TU1G1R_3108_llmg_2560_elongated | cytosol | - | ribosome_70S_c | -
R_translation_termination_TU1G1R_3108_llmg_2560 | H2O + GTP C10H12N5O14P3 + TU1G1R_3108_llmg_2560_elongated => H+ + Phosphate + GDP C10H12N5O11P2 + llmg_2560_nascent | cytosol | - | RFRrf_UAA_UAG_Enzyme_c | -
R_translation_elongation_TU1G1R_3128_llmg_2477 | 14 A_charged_in_tRNA_Ala_GCA_elongated + 15 A_charged_in_tRNA_Ala_GCC_elongated + A_charged_in_tRNA_Ala_GCG_elongated + 16 A_charged_in_tRNA_Ala_GCU_elongated + 2 C_charged_in_tRNA_Cys_UGU_elongated + 4 D_charged_in_tRNA_Asp_GAC_elongated + 9 D_charged_in_tRNA_Asp_GAU_elongated + 7 E_charged_in_tRNA_Glu_GAA_elongated + 4 E_charged_in_tRNA_Glu_GAG_elongated + 19 F_charged_in_tRNA_Phe_UUC_elongated + 20 F_charged_in_tRNA_Phe_UUU_elongated + 18 G_charged_in_tRNA_Gly_GGA_elongated + 5 G_charged_in_tRNA_Gly_GGC_elongated + 5 G_charged_in_tRNA_Gly_GGG_elongated + 20 G_charged_in_tRNA_Gly_GGU_elongated + H_charged_in_tRNA_His_CAC_elongated + 7 H_charged_in_tRNA_His_CAU_elongated + 2 I_charged_in_tRNA_Ile_AUA_elongated + 13 I_charged_in_tRNA_Ile_AUC_elongated + 31 I_charged_in_tRNA_Ile_AUU_elongated + 22 K_charged_in_tRNA_Lys_AAA_elongated + K_charged_in_tRNA_Lys_AAG_elongated + 6 L_charged_in_tRNA_Leu_CUA_elongated + 8 L_charged_in_tRNA_Leu_CUC_elongated + 5 L_charged_in_tRNA_Leu_CUG_elongated + 12 L_charged_in_tRNA_Leu_CUU_elongated + 19 L_charged_in_tRNA_Leu_UUA_elongated + 9 L_charged_in_tRNA_Leu_UUG_elongated + 13 charged_in_tRNA_Met_AUG_elongated + 6 N_charged_in_tRNA_Asn_AAC_elongated + 9 N_charged_in_tRNA_Asn_AAU_elongated + 11 P_charged_in_tRNA_Pro_CCA_elongated + P_charged_in_tRNA_Pro_CCC_elongated + 3 P_charged_in_tRNA_Pro_CCG_elongated + 3 P_charged_in_tRNA_Pro_CCU_elongated + 6 Q_charged_in_tRNA_Gln_CAA_elongated + 2 R_charged_in_tRNA_Arg_AGA_elongated + 2 R_charged_in_tRNA_Arg_AGG_elongated + R_charged_in_tRNA_Arg_CGA_elongated + 2 R_charged_in_tRNA_Arg_CGC_elongated + 2 R_charged_in_tRNA_Arg_CGG_elongated + 6 R_charged_in_tRNA_Arg_CGU_elongated + 3 S_charged_in_tRNA_Ser_AGC_elongated + 6 S_charged_in_tRNA_Ser_AGU_elongated + 15 S_charged_in_tRNA_Ser_UCA_elongated + S_charged_in_tRNA_Ser_UCC_elongated + 17 S_charged_in_tRNA_Ser_UCU_elongated + 11 T_charged_in_tRNA_Thr_ACA_elongated + 4 T_charged_in_tRNA_Thr_ACC_elongated + 6 T_charged_in_tRNA_Thr_ACG_elongated + 16 T_charged_in_tRNA_Thr_ACU_elongated + 8 V_charged_in_tRNA_Val_GUA_elongated + 10 V_charged_in_tRNA_Val_GUC_elongated + 4 V_charged_in_tRNA_Val_GUG_elongated + 19 V_charged_in_tRNA_Val_GUU_elongated + 9 W_charged_in_tRNA_Trp_UGG_elongated + 3 Y_charged_in_tRNA_Tyr_UAC_elongated + 13 Y_charged_in_tRNA_Tyr_UAU_elongated + TU1G1R_3128_llmg_2477_initiated => 507 H2O + TU1G1R_3128_llmg_2477_elongated | cytosol | - | ribosome_70S_c | -
R_translation_termination_TU1G1R_3128_llmg_2477 | H2O + GTP C10H12N5O14P3 + TU1G1R_3128_llmg_2477_elongated => H+ + Phosphate + GDP C10H12N5O11P2 + llmg_2477_nascent | cytosol | - | RFRrf_UAA_UAG_Enzyme_c | -
R_translation_elongation_TU1G1R_3138_llmg_2396 | 8 A_charged_in_tRNA_Ala_GCA_elongated + 2 A_charged_in_tRNA_Ala_GCC_elongated + 8 A_charged_in_tRNA_Ala_GCU_elongated + C_charged_in_tRNA_Cys_UGU_elongated + 2 D_charged_in_tRNA_Asp_GAC_elongated + 11 D_charged_in_tRNA_Asp_GAU_elongated + 14 E_charged_in_tRNA_Glu_GAA_elongated + 2 E_charged_in_tRNA_Glu_GAG_elongated + 4 F_charged_in_tRNA_Phe_UUC_elongated + 12 F_charged_in_tRNA_Phe_UUU_elongated + 7 G_charged_in_tRNA_Gly_GGA_elongated + 2 G_charged_in_tRNA_Gly_GGC_elongated + 2 G_charged_in_tRNA_Gly_GGG_elongated + 2 G_charged_in_tRNA_Gly_GGU_elongated + 2 H_charged_in_tRNA_His_CAC_elongated + 15 H_charged_in_tRNA_His_CAU_elongated + 3 I_charged_in_tRNA_Ile_AUA_elongated + 8 I_charged_in_tRNA_Ile_AUC_elongated + 16 I_charged_in_tRNA_Ile_AUU_elongated + 19 K_charged_in_tRNA_Lys_AAA_elongated + 4 K_charged_in_tRNA_Lys_AAG_elongated + 2 L_charged_in_tRNA_Leu_CUA_elongated + 3 L_charged_in_tRNA_Leu_CUC_elongated + L_charged_in_tRNA_Leu_CUG_elongated + 9 L_charged_in_tRNA_Leu_CUU_elongated + 15 L_charged_in_tRNA_Leu_UUA_elongated + 4 L_charged_in_tRNA_Leu_UUG_elongated + 3 charged_in_tRNA_Met_AUG_elongated + 4 N_charged_in_tRNA_Asn_AAC_elongated + 16 N_charged_in_tRNA_Asn_AAU_elongated + 2 P_charged_in_tRNA_Pro_CCA_elongated + 3 P_charged_in_tRNA_Pro_CCC_elongated + 2 P_charged_in_tRNA_Pro_CCG_elongated + 3 P_charged_in_tRNA_Pro_CCU_elongated + 15 Q_charged_in_tRNA_Gln_CAA_elongated + Q_charged_in_tRNA_Gln_CAG_elongated + R_charged_in_tRNA_Arg_AGA_elongated + 4 R_charged_in_tRNA_Arg_CGA_elongated + R_charged_in_tRNA_Arg_CGC_elongated + 4 R_charged_in_tRNA_Arg_CGU_elongated + 4 S_charged_in_tRNA_Ser_AGC_elongated + S_charged_in_tRNA_Ser_AGU_elongated + 6 S_charged_in_tRNA_Ser_UCA_elongated + 2 S_charged_in_tRNA_Ser_UCC_elongated + S_charged_in_tRNA_Ser_UCG_elongated + 4 S_charged_in_tRNA_Ser_UCU_elongated + 4 T_charged_in_tRNA_Thr_ACA_elongated + 3 T_charged_in_tRNA_Thr_ACC_elongated + T_charged_in_tRNA_Thr_ACG_elongated + 6 T_charged_in_tRNA_Thr_ACU_elongated + 2 V_charged_in_tRNA_Val_GUA_elongated + 3 V_charged_in_tRNA_Val_GUC_elongated + 2 V_charged_in_tRNA_Val_GUG_elongated + 9 V_charged_in_tRNA_Val_GUU_elongated + W_charged_in_tRNA_Trp_UGG_elongated + 3 Y_charged_in_tRNA_Tyr_UAU_elongated + TU1G1R_3138_llmg_2396_initiated => 289 H2O + TU1G1R_3138_llmg_2396_elongated | cytosol | - | ribosome_70S_c | -
R_translation_termination_TU1G1R_3138_llmg_2396 | H2O + GTP C10H12N5O14P3 + TU1G1R_3138_llmg_2396_elongated => H+ + Phosphate + GDP C10H12N5O11P2 + llmg_2396_nascent | cytosol | - | RFRrf_UAA_UAG_Enzyme_c | -
R_translation_elongation_TU1G1R_314_llmg_0236 | 5 A_charged_in_tRNA_Ala_GCA_elongated + A_charged_in_tRNA_Ala_GCC_elongated + 2 A_charged_in_tRNA_Ala_GCG_elongated + 6 A_charged_in_tRNA_Ala_GCU_elongated + 3 C_charged_in_tRNA_Cys_UGU_elongated + 4 D_charged_in_tRNA_Asp_GAC_elongated + 11 D_charged_in_tRNA_Asp_GAU_elongated + 12 E_charged_in_tRNA_Glu_GAA_elongated + 3 E_charged_in_tRNA_Glu_GAG_elongated + F_charged_in_tRNA_Phe_UUC_elongated + 7 F_charged_in_tRNA_Phe_UUU_elongated + 3 G_charged_in_tRNA_Gly_GGA_elongated + 3 G_charged_in_tRNA_Gly_GGC_elongated + 5 G_charged_in_tRNA_Gly_GGG_elongated + 3 G_charged_in_tRNA_Gly_GGU_elongated + 2 H_charged_in_tRNA_His_CAC_elongated + 7 H_charged_in_tRNA_His_CAU_elongated + I_charged_in_tRNA_Ile_AUA_elongated + 4 I_charged_in_tRNA_Ile_AUC_elongated + 10 I_charged_in_tRNA_Ile_AUU_elongated + 8 K_charged_in_tRNA_Lys_AAA_elongated + 2 K_charged_in_tRNA_Lys_AAG_elongated + L_charged_in_tRNA_Leu_CUA_elongated + 2 L_charged_in_tRNA_Leu_CUG_elongated + 5 L_charged_in_tRNA_Leu_CUU_elongated + 8 L_charged_in_tRNA_Leu_UUA_elongated + 8 L_charged_in_tRNA_Leu_UUG_elongated + 5 charged_in_tRNA_Met_AUG_elongated + 6 N_charged_in_tRNA_Asn_AAU_elongated + 4 P_charged_in_tRNA_Pro_CCA_elongated + P_charged_in_tRNA_Pro_CCC_elongated + 2 P_charged_in_tRNA_Pro_CCG_elongated + 3 P_charged_in_tRNA_Pro_CCU_elongated + 5 Q_charged_in_tRNA_Gln_CAA_elongated + R_charged_in_tRNA_Arg_AGA_elongated + R_charged_in_tRNA_Arg_CGA_elongated + 3 R_charged_in_tRNA_Arg_CGC_elongated + 2 R_charged_in_tRNA_Arg_CGG_elongated + 3 R_charged_in_tRNA_Arg_CGU_elongated + S_charged_in_tRNA_Ser_UCC_elongated + 2 S_charged_in_tRNA_Ser_UCU_elongated + 2 T_charged_in_tRNA_Thr_ACA_elongated + T_charged_in_tRNA_Thr_ACC_elongated + T_charged_in_tRNA_Thr_ACG_elongated + 4 T_charged_in_tRNA_Thr_ACU_elongated + 2 V_charged_in_tRNA_Val_GUA_elongated + V_charged_in_tRNA_Val_GUC_elongated + 3 V_charged_in_tRNA_Val_GUG_elongated + 9 V_charged_in_tRNA_Val_GUU_elongated + 3 W_charged_in_tRNA_Trp_UGG_elongated + 6 Y_charged_in_tRNA_Tyr_UAU_elongated + TU1G1R_314_llmg_0236_initiated => 198 H2O + TU1G1R_314_llmg_0236_elongated | cytosol | - | ribosome_70S_c | -
R_translation_termination_TU1G1R_314_llmg_0236 | H2O + GTP C10H12N5O14P3 + TU1G1R_314_llmg_0236_elongated => H+ + Phosphate + GDP C10H12N5O11P2 + llmg_0236_nascent | cytosol | - | RFRrf_UGA_Enzyme_c | -
R_translation_elongation_TU1G1R_3150_llmg_2327 | 13 A_charged_in_tRNA_Ala_GCA_elongated + 3 A_charged_in_tRNA_Ala_GCC_elongated + 6 A_charged_in_tRNA_Ala_GCG_elongated + 11 A_charged_in_tRNA_Ala_GCU_elongated + 3 D_charged_in_tRNA_Asp_GAC_elongated + 4 D_charged_in_tRNA_Asp_GAU_elongated + 4 E_charged_in_tRNA_Glu_GAA_elongated + E_charged_in_tRNA_Glu_GAG_elongated + 9 F_charged_in_tRNA_Phe_UUC_elongated + 8 F_charged_in_tRNA_Phe_UUU_elongated + 11 G_charged_in_tRNA_Gly_GGA_elongated + G_charged_in_tRNA_Gly_GGC_elongated + G_charged_in_tRNA_Gly_GGG_elongated + 18 G_charged_in_tRNA_Gly_GGU_elongated + 4 H_charged_in_tRNA_His_CAC_elongated + 5 I_charged_in_tRNA_Ile_AUC_elongated + 14 I_charged_in_tRNA_Ile_AUU_elongated + 11 K_charged_in_tRNA_Lys_AAA_elongated + 2 L_charged_in_tRNA_Leu_CUA_elongated + 3 L_charged_in_tRNA_Leu_CUC_elongated + 12 L_charged_in_tRNA_Leu_CUU_elongated + 7 L_charged_in_tRNA_Leu_UUA_elongated + 9 L_charged_in_tRNA_Leu_UUG_elongated + 10 charged_in_tRNA_Met_AUG_elongated + 5 N_charged_in_tRNA_Asn_AAC_elongated + 9 N_charged_in_tRNA_Asn_AAU_elongated + 8 P_charged_in_tRNA_Pro_CCA_elongated + P_charged_in_tRNA_Pro_CCG_elongated + 3 P_charged_in_tRNA_Pro_CCU_elongated + 10 Q_charged_in_tRNA_Gln_CAA_elongated + 4 R_charged_in_tRNA_Arg_CGU_elongated + 3 S_charged_in_tRNA_Ser_AGU_elongated + 12 S_charged_in_tRNA_Ser_UCA_elongated + 4 S_charged_in_tRNA_Ser_UCU_elongated + 8 T_charged_in_tRNA_Thr_ACA_elongated + T_charged_in_tRNA_Thr_ACC_elongated + 7 T_charged_in_tRNA_Thr_ACU_elongated + 4 V_charged_in_tRNA_Val_GUA_elongated + V_charged_in_tRNA_Val_GUG_elongated + 20 V_charged_in_tRNA_Val_GUU_elongated + 9 W_charged_in_tRNA_Trp_UGG_elongated + 4 Y_charged_in_tRNA_Tyr_UAC_elongated + 5 Y_charged_in_tRNA_Tyr_UAU_elongated + TU1G1R_3150_llmg_2327_initiated => 288 H2O + TU1G1R_3150_llmg_2327_elongated | cytosol | - | ribosome_70S_c | -
R_translation_termination_TU1G1R_3150_llmg_2327 | H2O + GTP C10H12N5O14P3 + TU1G1R_3150_llmg_2327_elongated => H+ + Phosphate + GDP C10H12N5O11P2 + llmg_2327_nascent | cytosol | - | RFRrf_UAA_UAG_Enzyme_c | -
R_Activate_F_charged_in_tRNA_Phe_UUC | H2O + GTP C10H12N5O14P3 + F_charged_in_tRNA_Phe_UUC => H+ + Phosphate + GDP C10H12N5O11P2 + F_charged_in_tRNA_Phe_UUC_activated | cytosol | - | EF_Tu_EF_Ts_Complex_Enzyme_c | -
R_Elongate_F_charged_in_tRNA_Phe_UUC | H2O + GTP C10H12N5O14P3 + F_charged_in_tRNA_Phe_UUC_activated => H+ + Phosphate + GDP C10H12N5O11P2 + F_charged_in_tRNA_Phe_UUC_elongated | cytosol | - | EF_G_Enzyme_c | -
R_translation_elongation_TU1G1R_202_llmg_0145 | 2 A_charged_in_tRNA_Ala_GCA_elongated + 2 A_charged_in_tRNA_Ala_GCU_elongated + F_charged_in_tRNA_Phe_UUC_elongated + 3 G_charged_in_tRNA_Gly_GGA_elongated + 2 H_charged_in_tRNA_His_CAC_elongated + 5 K_charged_in_tRNA_Lys_AAA_elongated + K_charged_in_tRNA_Lys_AAG_elongated + 2 L_charged_in_tRNA_Leu_CUU_elongated + charged_in_tRNA_Met_AUG_elongated + N_charged_in_tRNA_Asn_AAC_elongated + P_charged_in_tRNA_Pro_CCA_elongated + Q_charged_in_tRNA_Gln_CAA_elongated + R_charged_in_tRNA_Arg_CGC_elongated + 9 R_charged_in_tRNA_Arg_CGU_elongated + S_charged_in_tRNA_Ser_AGC_elongated + S_charged_in_tRNA_Ser_UCA_elongated + S_charged_in_tRNA_Ser_UCU_elongated + T_charged_in_tRNA_Thr_ACA_elongated + 4 T_charged_in_tRNA_Thr_ACU_elongated + V_charged_in_tRNA_Val_GUC_elongated + V_charged_in_tRNA_Val_GUU_elongated + Y_charged_in_tRNA_Tyr_UAC_elongated + TU1G1R_202_llmg_0145_initiated => 43 H2O + TU1G1R_202_llmg_0145_elongated | cytosol | - | ribosome_70S_c | -
R_translation_termination_TU1G1R_202_llmg_0145 | H2O + GTP C10H12N5O14P3 + TU1G1R_202_llmg_0145_elongated => H+ + Phosphate + GDP C10H12N5O11P2 + llmg_0145_nascent | cytosol | - | RFRrf_UAA_UAG_Enzyme_c | -
R_translation_elongation_TU1G1R_2456_llmg_2030 | A_charged_in_tRNA_Ala_GCA_elongated + A_charged_in_tRNA_Ala_GCG_elongated + 3 A_charged_in_tRNA_Ala_GCU_elongated + D_charged_in_tRNA_Asp_GAC_elongated + 4 F_charged_in_tRNA_Phe_UUC_elongated + G_charged_in_tRNA_Gly_GGA_elongated + G_charged_in_tRNA_Gly_GGC_elongated + 3 G_charged_in_tRNA_Gly_GGU_elongated + 3 H_charged_in_tRNA_His_CAC_elongated + I_charged_in_tRNA_Ile_AUC_elongated + 11 K_charged_in_tRNA_Lys_AAA_elongated + 2 L_charged_in_tRNA_Leu_CUU_elongated + 3 charged_in_tRNA_Met_AUG_elongated + N_charged_in_tRNA_Asn_AAC_elongated + P_charged_in_tRNA_Pro_CCA_elongated + 3 Q_charged_in_tRNA_Gln_CAA_elongated + 4 R_charged_in_tRNA_Arg_CGC_elongated + 8 R_charged_in_tRNA_Arg_CGU_elongated + 5 S_charged_in_tRNA_Ser_UCU_elongated + T_charged_in_tRNA_Thr_ACA_elongated + 3 T_charged_in_tRNA_Thr_ACU_elongated + V_charged_in_tRNA_Val_GUA_elongated + 2 V_charged_in_tRNA_Val_GUU_elongated + Y_charged_in_tRNA_Tyr_UAC_elongated + TU1G1R_2456_llmg_2030_initiated => 65 H2O + TU1G1R_2456_llmg_2030_elongated | cytosol | - | ribosome_70S_c | -
R_translation_termination_TU1G1R_2456_llmg_2030 | H2O + GTP C10H12N5O14P3 + TU1G1R_2456_llmg_2030_elongated => H+ + Phosphate + GDP C10H12N5O11P2 + llmg_2030_nascent | cytosol | - | RFRrf_UAA_UAG_Enzyme_c | -
R_translation_elongation_TU1G1R_2836_llmg_2353 | 4 A_charged_in_tRNA_Ala_GCA_elongated + A_charged_in_tRNA_Ala_GCC_elongated + A_charged_in_tRNA_Ala_GCG_elongated + 8 A_charged_in_tRNA_Ala_GCU_elongated + 2 D_charged_in_tRNA_Asp_GAC_elongated + 4 D_charged_in_tRNA_Asp_GAU_elongated + 11 E_charged_in_tRNA_Glu_GAA_elongated + 3 F_charged_in_tRNA_Phe_UUC_elongated + 2 G_charged_in_tRNA_Gly_GGA_elongated + 5 G_charged_in_tRNA_Gly_GGU_elongated + 6 I_charged_in_tRNA_Ile_AUC_elongated + 3 I_charged_in_tRNA_Ile_AUU_elongated + 10 K_charged_in_tRNA_Lys_AAA_elongated + L_charged_in_tRNA_Leu_CUC_elongated + 6 L_charged_in_tRNA_Leu_CUU_elongated + L_charged_in_tRNA_Leu_UUA_elongated + 3 L_charged_in_tRNA_Leu_UUG_elongated + 3 charged_in_tRNA_Met_AUG_elongated + 4 N_charged_in_tRNA_Asn_AAC_elongated + 2 N_charged_in_tRNA_Asn_AAU_elongated + 2 P_charged_in_tRNA_Pro_CCA_elongated + P_charged_in_tRNA_Pro_CCU_elongated + 2 Q_charged_in_tRNA_Gln_CAA_elongated + 2 R_charged_in_tRNA_Arg_CGC_elongated + 13 R_charged_in_tRNA_Arg_CGU_elongated + S_charged_in_tRNA_Ser_AGC_elongated + 2 S_charged_in_tRNA_Ser_UCA_elongated + S_charged_in_tRNA_Ser_UCU_elongated + 4 T_charged_in_tRNA_Thr_ACA_elongated + T_charged_in_tRNA_Thr_ACG_elongated + 7 T_charged_in_tRNA_Thr_ACU_elongated + 2 V_charged_in_tRNA_Val_GUA_elongated + 4 V_charged_in_tRNA_Val_GUU_elongated + 3 Y_charged_in_tRNA_Tyr_UAC_elongated + TU1G1R_2836_llmg_2353_initiated => 125 H2O + TU1G1R_2836_llmg_2353_elongated | cytosol | - | ribosome_70S_c | -
R_translation_termination_TU1G1R_2836_llmg_2353 | H2O + GTP C10H12N5O14P3 + TU1G1R_2836_llmg_2353_elongated => H+ + Phosphate + GDP C10H12N5O11P2 + llmg_2353_nascent | cytosol | - | RFRrf_UAA_UAG_Enzyme_c | -
R_translation_elongation_TU1G1R_2838_llmg_2356 | 4 A_charged_in_tRNA_Ala_GCA_elongated + 5 A_charged_in_tRNA_Ala_GCU_elongated + 7 D_charged_in_tRNA_Asp_GAU_elongated + 7 E_charged_in_tRNA_Glu_GAA_elongated + F_charged_in_tRNA_Phe_UUC_elongated + F_charged_in_tRNA_Phe_UUU_elongated + 5 G_charged_in_tRNA_Gly_GGA_elongated + G_charged_in_tRNA_Gly_GGC_elongated + 6 G_charged_in_tRNA_Gly_GGU_elongated + H_charged_in_tRNA_His_CAC_elongated + 5 I_charged_in_tRNA_Ile_AUC_elongated + 3 I_charged_in_tRNA_Ile_AUU_elongated + 9 K_charged_in_tRNA_Lys_AAA_elongated + 3 K_charged_in_tRNA_Lys_AAG_elongated + 2 L_charged_in_tRNA_Leu_CUC_elongated + 5 L_charged_in_tRNA_Leu_CUU_elongated + L_charged_in_tRNA_Leu_UUA_elongated + 3 L_charged_in_tRNA_Leu_UUG_elongated + 2 charged_in_tRNA_Met_AUG_elongated + 5 N_charged_in_tRNA_Asn_AAC_elongated + P_charged_in_tRNA_Pro_CCA_elongated + 2 P_charged_in_tRNA_Pro_CCU_elongated + 3 Q_charged_in_tRNA_Gln_CAA_elongated + 2 R_charged_in_tRNA_Arg_CGC_elongated + 13 R_charged_in_tRNA_Arg_CGU_elongated + 5 S_charged_in_tRNA_Ser_UCA_elongated + 2 S_charged_in_tRNA_Ser_UCU_elongated + 5 T_charged_in_tRNA_Thr_ACA_elongated + 2 T_charged_in_tRNA_Thr_ACU_elongated + 2 V_charged_in_tRNA_Val_GUA_elongated + V_charged_in_tRNA_Val_GUG_elongated + 4 V_charged_in_tRNA_Val_GUU_elongated + 2 Y_charged_in_tRNA_Tyr_UAC_elongated + TU1G1R_2838_llmg_2356_initiated => 120 H2O + TU1G1R_2838_llmg_2356_elongated | cytosol | - | ribosome_70S_c | -